One subsystem of filtered-Reactions.tbl (DriesClose/Validation-PaRMMoSaHN), a genome-scale metabolic model of an organism or community that the file does not name: 9 reactions and 4 genes.

1. Octanoyl-[acyl-carrier protein]:malonyl-[acyl-carrier-protein] C-acyltransferase (decarboxylating), EC 2.3.1.180
   H+ + Octanoyl-ACP + Malonyl-acyl-carrierprotein- -> CO2 + 3-oxodecanoyl-acp + ACP  (cytosol)
   Genes: KDHFCO_09245 or KDHFCO_09265 or KDHFCO_09475
   KEGG R04960; MetaNetX MNXR109251

2. acetyl-CoA:[acyl-carrier-protein] S-acetyltransferase, EC 2.3.1.180
   Acetyl-CoA + ACP <-> CoA + Acetyl-ACP  (cytosol)
   Genes: KDHFCO_09265 or KDHFCO_09475
   KEGG R01624; MetaNetX MNXR95376

3. Acyl-[acyl-carrier-protein]:malonyl-[acyl-carrier-protein] C-acyltransferase (decarboxylating), EC 2.3.1.180
   H+ + Malonyl-acyl-carrierprotein- + Acetyl-ACP -> CO2 + Acetoacetyl-ACP + ACP  (cytosol)
   Genes: KDHFCO_09245 or KDHFCO_09265 or KDHFCO_09475
   KEGG R04355; MetaNetX MNXR100912

4. Malonyl-CoA:[acyl-carrier-protein] S-malonyltransferase, EC 2.3.1.39
   Malonyl-CoA + ACP -> CoA + Malonyl-acyl-carrierprotein-  (cytosol)
   Genes: KDHFCO_09255 or KDHFCO_09475
   KEGG R01626; MetaNetX MNXR101421

5. Tetradecanoyl-[acyl-carrier protein]:malonyl-[acyl-carrier-protein] C-acyltransferase (decarboxylating), EC 2.3.1.180
   H+ + Myristoyl-ACP + Malonyl-acyl-carrierprotein- -> CO2 + 3-oxohexadecanoyl-acp + ACP  (cytosol)
   Genes: KDHFCO_09245 or KDHFCO_09265 or KDHFCO_09475
   KEGG R04968; MetaNetX MNXR109257

6. dodecanoyl-[acyl-carrier-protein]:malonyl-[acyl-carrier-protein] C-acyltransferase (decarboxylating), EC 2.3.1.180
   H+ + Dodecanoyl-ACP + Malonyl-acyl-carrierprotein- -> CO2 + 3-oxotetradecanoyl-acp + ACP  (cytosol)
   Genes: KDHFCO_09245 or KDHFCO_09265 or KDHFCO_09475
   KEGG R04726; MetaNetX MNXR109082

7. butyryl-[acyl-carrier protein]:malonyl-[acyl-carrier-protein] C-acyltransferase (decarboxylating), EC 2.3.1.180
   H+ + Butyryl-ACP + Malonyl-acyl-carrierprotein- -> CO2 + 3-Oxohexanoyl-[acp] + ACP  (cytosol)
   Genes: KDHFCO_09245 or KDHFCO_09265 or KDHFCO_09475
   KEGG R04952; MetaNetX MNXR109245

8. Decanoyl-[acyl-carrier protein]:malonyl-[acyl-carrier-protein] C-acyltransferase (decarboxylating), EC 2.3.1.180
   H+ + Decanoyl-ACP + Malonyl-acyl-carrierprotein- -> CO2 + 3-oxododecanoyl-acp + ACP  (cytosol)
   Genes: KDHFCO_09245 or KDHFCO_09265 or KDHFCO_09475
   KEGG R04963; MetaNetX MNXR109254

9. hexanoyl-[acyl-carrier protein]:malonyl-[acyl-carrier-protein] C-acyltransferase (decarboxylating), EC 2.3.1.180
   H+ + Hexanoyl-ACP + Malonyl-acyl-carrierprotein- -> CO2 + 3-oxooctanoyl-acp + ACP  (cytosol)
   Genes: KDHFCO_09245 or KDHFCO_09265 or KDHFCO_09475
   KEGG R04957; MetaNetX MNXR109248

Subsystem: PWY66-429